One subsystem of AGORA2 Salmonella enterica subsp enterica serovar Mbandaka str 2009K 0807, a genome-scale metabolic model of Salmonella enterica subsp enterica serovar Mbandaka str 2009K 0807, version 2.01: 4 reactions and 6 genes.

- Adenine + 5-Phospho-alpha-D-ribose 1-diphosphate -> AMP + Diphosphate in the cytosol. Adenine Phosphoribosyltransferase (EC 2.4.2.7, 2.4.2.8), encoded by SEEM1958_RS17775 or WP_000127350.1.
- Guanine + 5-Phospho-alpha-D-ribose 1-diphosphate -> GMP + Diphosphate in the cytosol. Guanine Phosphoribosyltransferase (EC 2.4.2.22, 2.4.2.7, 2.4.2.8), encoded by SEEM1958_RS19520 or SEEM1958_RS18590.
- Hypoxanthine + 5-Phospho-alpha-D-ribose 1-diphosphate -> IMP + Diphosphate in the cytosol. Hypoxanthine Phosphoribosyltransferase (Hypoxanthine) (EC 2.4.2.8), encoded by SEEM1958_RS19520.
- 5-Phospho-alpha-D-ribose 1-diphosphate + uracil -> Diphosphate + UMP in the cytosol. uracil phosphoribosyltransferase (EC 2.4.2.9), encoded by (WP_000706208.1 or SEEM1958_RS07100) and unknown gene.

Genes: SEEM1958_RS17775, WP_000127350.1, SEEM1958_RS19520, SEEM1958_RS18590, WP_000706208.1, SEEM1958_RS07100

Subsystem: Nucleotide salvage pathway